One subsystem of bin_7_unicycler (gzampieri/coco_paper), a genome-scale metabolic model of an organism or community that the file does not name: 70 reactions and 32 genes.
The model file names no subsystems; reactions are grouped by the subsystem or pathway that their identifiers have in BiGG, VMH, KEGG or MetaCyc, so a group may be only a fragment of its pathway.

- Adenine + H+ + H2O => Hypoxanthine + Ammonium in the cytosol. Adenine deaminase (EC 3.5.4.2), encoded by bin_7_unicycler__14_7 or bin_7_unicycler__1_37.
- Hypoxanthine + 5-Phospho-alpha-D-ribose 1-diphosphate => IMP + Diphosphate in the cytosol. Hypoxanthine phosphoribosyltransferase (Hypoxanthine) (EC 2.4.2.8), encoded by bin_7_unicycler__5_74.
- Inosine + Phosphate <=> Hypoxanthine + Alpha-D-Ribose 1-phosphate in the cytosol. Purine-nucleoside phosphorylase (Inosine) (EC 2.4.2.15), no gene assigned.
- Deoxyinosine + Phosphate <=> 2-Deoxy-D-ribose 1-phosphate + Hypoxanthine in the cytosol. Purine-nucleoside phosphorylase (Deoxyinosine) (EC 2.4.2.4), no gene assigned.
- Deoxyguanosine + Phosphate <=> 2-Deoxy-D-ribose 1-phosphate + Guanine in the cytosol. Purine-nucleoside phosphorylase (Deoxyguanosine) (EC 2.4.2.4), no gene assigned.
- Phosphate + Thymidine <=> 2-Deoxy-D-ribose 1-phosphate + Thymine in the cytosol. Thymidine phosphorylase (EC 2.4.2.4), no gene assigned.
- Guanine + 5-Phospho-alpha-D-ribose 1-diphosphate => GMP + Diphosphate in the cytosol. Guanine phosphoribosyltransferase (EC 2.4.2.8), encoded by bin_7_unicycler__5_74 or bin_7_unicycler__7_17.
- Phosphate + Xanthosine <=> Alpha-D-Ribose 1-phosphate + Xanthine in the cytosol. Purine-nucleoside phosphorylase (Xanthosine) (EC 2.4.2.1), no gene assigned.
- Phosphate + Uridine <=> Alpha-D-Ribose 1-phosphate + Uracil in the cytosol. Pyrimidine-nucleoside phosphorylase (uracil) (EC 2.4.2.3), encoded by bin_7_unicycler__12_24.
- 5-Phospho-alpha-D-ribose 1-diphosphate + Uracil => Diphosphate + UMP in the cytosol. Uracil phosphoribosyltransferase (EC 2.4.2.9), encoded by bin_7_unicycler__3_11.
- ATP + UMP <=> ADP + UDP in the cytosol. UMP kinase (EC 2.7.4.4), encoded by bin_7_unicycler__1_265 or bin_7_unicycler__2_144.
- AMP + ATP <=> 2 ADP in the cytosol. Adenylate kinase (EC 2.7.4.3), encoded by bin_7_unicycler__5_120.
- AMP + GTP <=> ADP + GDP in the cytosol. Adentylate kinase (GTP) (EC 2.7.4.4), encoded by bin_7_unicycler__5_120.
- Adenosine + ATP => ADP + AMP + H+ in the cytosol. Adenosine kinase (EC 2.7.1.74), encoded by bin_7_unicycler__5_120.
- Adenine + 5-Phospho-alpha-D-ribose 1-diphosphate => AMP + Diphosphate in the cytosol. Adenine phosphoribosyltransferase (EC 2.4.2.8), encoded by bin_7_unicycler__1_81 or bin_7_unicycler__7_17.
- 2 ATP + H+ => P1,P4-Bis(5'-adenosyl) tetraphosphate + Diphosphate in the cytosol. Ap4A synthetase (EC 2.7.7), encoded by bin_7_unicycler__10_62.
- P1,P4-Bis(5'-adenosyl) tetraphosphate + H2O => 2 ADP + 2 H+ in the cytosol. Ap4A hydrolase (EC 3.6.1.41), no gene assigned.
- ATP + H+ + H2O => ITP + Ammonium in the cytosol. ATP amine hydrolysis (spontaneous) (EC 3.5.4.18), spontaneous (no gene).
- AMP + ITP <=> ADP + IDP in the cytosol. Adentylate kinase (ITP), encoded by bin_7_unicycler__5_120.
- H2O + ITP => H+ + IDP + Phosphate in the cytosol. Nucleoside-triphosphatase (ITP) (EC 3.6.1.5), encoded by bin_7_unicycler__1_127.
- H2O + ITP => H+ + IMP + Diphosphate in the cytosol. Nucleoside triphosphate pyrophosphorylase (itp) (EC 3.6.1.8), encoded by bin_7_unicycler__10_29 or bin_7_unicycler__9_59.
- Cytosine + H+ + H2O => Ammonium + Uracil in the cytosol. Cytosine deaminase (EC 3.5.4.1), encoded by bin_7_unicycler__8_62.
- ATP + CMP <=> ADP + CDP in the cytosol. Cytidylate kinase (CMP) (EC 2.7.4.25), encoded by bin_7_unicycler__2_144.
- ATP + CDP <=> ADP + CTP in the cytosol. Nucleoside-diphosphate kinase (ATP:CDP) (EC 2.7.4.6), encoded by bin_7_unicycler__2_87.
- CTP + H2O => CDP + H+ + Phosphate in the cytosol. Nucleoside-triphosphatase (CTP) (EC 3.6.1.5), encoded by bin_7_unicycler__1_127.
- CDP + Reduced thioredoxin => DCDP + H2O + Oxidized thioredoxin in the cytosol. Ribonucleoside-diphosphate reductase (CDP) (EC 1.17.4.1), encoded by bin_7_unicycler__1_91 or bin_7_unicycler__6_30 or bin_7_unicycler__7_27.
- ATP + DCMP <=> ADP + DCDP in the cytosol. Cytidylate kinase (dCMP) (EC 2.7.4.25), encoded by bin_7_unicycler__2_144.
- ATP + DCDP <=> ADP + DCTP in the cytosol. Nucleoside-diphosphate kinase (ATP:dCDP) (EC 2.7.4.6), encoded by bin_7_unicycler__2_87.
- DCTP + H2O => DCMP + H+ + Diphosphate in the cytosol. Nucleoside triphosphate pyrophosphorylase (dctp) (EC 3.6.1.65), encoded by bin_7_unicycler__10_29 or bin_7_unicycler__5_43.
- DCMP + H2O => Deoxycytidine + Phosphate in the cytosol. 5'-nucleotidase (dCMP) (EC 3.1.3.89), encoded by bin_7_unicycler__2_126.
- CDP + Glutaredoxin (reduced) => DCDP + Glutaredoxin (oxidized) + H2O in the cytosol. Ribonucleoside-diphosphate reductase (CDP) (glutaredoxin), encoded by bin_7_unicycler__7_37.
- CTP + H2O => CMP + H+ + Diphosphate in the cytosol. Nucleoside triphosphate pyrophosphorylase (ctp) (EC 3.6.1.8), encoded by bin_7_unicycler__10_29 or bin_7_unicycler__5_43.
- 2 GTP => 2 Diphosphate + Cyclic diguanosine monophosphate in the cytosol. Diguanylate cyclase, encoded by bin_7_unicycler__1_225 or bin_7_unicycler__2_123 or bin_7_unicycler__3_153 or bin_7_unicycler__3_173 or bin_7_unicycler__7_54.
- H2O + Inosine => Hypoxanthine + D-Ribose in the cytosol. Inosine hydrolase (EC 3.2.2.8), encoded by bin_7_unicycler__2_72.
- H2O + 5-Phosphoguanylyl(3->5)guanosine => 2 GMP + H+ in the cytosol. Linear diguanylate phosphodiesterase, no gene assigned.
- ATP + GDP <=> ADP + GTP in the cytosol. Nucleoside-diphosphate kinase (ATP:GDP) (EC 2.7.4.6), encoded by bin_7_unicycler__2_87.
- ATP + UDP <=> ADP + UTP in the cytosol. Nucleoside-diphosphate kinase (ATP:UDP) (EC 2.7.4.6), encoded by bin_7_unicycler__2_87.
- H2O + UTP => H+ + Diphosphate + UMP in the cytosol. Nucleoside triphosphate pyrophosphorylase (utp) (EC 3.6.1.8), encoded by bin_7_unicycler__10_29.
- ATP + H+ + Nicotinate D-ribonucleotide <=> Deamino-NAD+ + Diphosphate in the cytosol. Nicotinate-nucleotide adenylyltransferase (EC 2.7.7.18), encoded by bin_7_unicycler__5_49.
- GTP + H2O => GDP + H+ + Phosphate in the cytosol. Nucleoside-triphosphatase (GTP) (EC 3.6.5.6), encoded by bin_7_unicycler__1_127.
- GTP + H2O => GMP + H+ + Diphosphate in the cytosol. Nucleoside triphosphate pyrophosphorylase (gtp) (EC 3.6.1.8), encoded by bin_7_unicycler__10_29.
- ATP + H2O => AMP + H+ + Diphosphate in the cytosol. Nucleoside triphosphate pyrophosphorylase (atp) (EC 3.6.1.8), encoded by bin_7_unicycler__10_29.
- ADP + Reduced thioredoxin => DADP + H2O + Oxidized thioredoxin in the cytosol. Ribonucleoside-diphosphate reductase (ADP) (EC 1.17.4.1), encoded by bin_7_unicycler__1_91 or bin_7_unicycler__6_30 or bin_7_unicycler__7_27.
- ATP + DAMP <=> ADP + DADP in the cytosol. Deoxyadenylate kinase (EC 2.7.4.3), encoded by bin_7_unicycler__5_120 or bin_7_unicycler__7_55.
- ATP + DADP <=> ADP + DATP in the cytosol. Nucleoside-diphosphate kinase (ATP:dADP) (EC 2.7.4.6), encoded by bin_7_unicycler__2_87.
- DATP + H+ + H2O => DITP + Ammonium in the cytosol. DATP amine hydrolysis (spontaneous), spontaneous (no gene).
- DITP + H2O => DIMP + H+ + Diphosphate in the cytosol. Nucleoside triphosphate pyrophosphorylase (ditp) (EC 3.6.1.66), encoded by bin_7_unicycler__10_29 or bin_7_unicycler__9_59.
- DIMP + H2O => Deoxyinosine + Phosphate in the cytosol. 5'-nucleotidase (dIMP), encoded by bin_7_unicycler__2_126.
- DATP + H2O => DAMP + H+ + Diphosphate in the cytosol. Nucleoside triphosphate pyrophosphorylase (datp) (EC 3.6.1.19), encoded by bin_7_unicycler__10_29.
- DAMP + H2O => Deoxyadenosine + Phosphate in the cytosol. 5'-nucleotidase (dAMP) (EC 3.1.3.89), encoded by bin_7_unicycler__2_126.
- ADP + Glutaredoxin (reduced) => DADP + Glutaredoxin (oxidized) + H2O in the cytosol. Ribonucleoside-diphosphate reductase (ADP) (glutaredoxin), encoded by bin_7_unicycler__7_37.
- GDP + Reduced thioredoxin => DGDP + H2O + Oxidized thioredoxin in the cytosol. Ribonucleoside-diphosphate reductase (GDP) (EC 1.17.4.1), encoded by bin_7_unicycler__1_91 or bin_7_unicycler__6_30 or bin_7_unicycler__7_27.
- ATP + DGDP <=> ADP + DGTP in the cytosol. Nucleoside-diphosphate kinase (ATP:dGDP) (EC 2.7.4.6), encoded by bin_7_unicycler__2_87.
- DGTP + H2O => DGMP + H+ + Diphosphate in the cytosol. Nucleoside triphosphate pyrophosphorylase (dgtp) (EC 3.6.1.19), encoded by bin_7_unicycler__10_29.
- DGMP + H2O => Deoxyguanosine + Phosphate in the cytosol. 5'-nucleotidase (dGMP) (EC 3.1.3.89), encoded by bin_7_unicycler__2_126.
- GDP + Glutaredoxin (reduced) => DGDP + Glutaredoxin (oxidized) + H2O in the cytosol. Ribonucleoside-diphosphate reductase (GDP) (glutaredoxin), encoded by bin_7_unicycler__7_37.
- Reduced thioredoxin + UDP => DUDP + H2O + Oxidized thioredoxin in the cytosol. Ribonucleoside-diphosphate reductase (UDP) (EC 1.17.4.1), encoded by bin_7_unicycler__1_91 or bin_7_unicycler__6_30 or bin_7_unicycler__7_27.
- ATP + DUDP <=> ADP + DUTP in the cytosol. Nucleoside-diphosphate kinase (ATP:dUDP) (EC 2.7.4.6), encoded by bin_7_unicycler__2_87.
- DUTP + H2O => DUMP + H+ + Diphosphate in the cytosol. DUTP diphosphatase (EC 3.6.1.23), encoded by bin_7_unicycler__10_29.
- DUMP + H2O => Deoxyuridine + Phosphate in the cytosol. 5'-nucleotidase (dUMP) (EC 3.1.3.89), encoded by bin_7_unicycler__2_126.
- ATP + Deoxyuridine => ADP + DUMP + H+ in the cytosol. Deoxyuridine kinase (ATP:Deoxyuridine) (EC 2.7.1.21), no gene assigned.
- DUMP + 5,10-Methylenetetrahydrofolate => 7,8-Dihydrofolate + DTMP in the cytosol. Thymidylate synthase (EC 2.1.1.45), encoded by bin_7_unicycler__19_3.
- ATP + DTMP <=> ADP + DTDP in the cytosol. DTMP kinase (EC 2.7.4.9), encoded by bin_7_unicycler__10_4.
- ATP + DTDP <=> ADP + DTTP in the cytosol. Nucleoside-diphosphate kinase (ATP:dTDP) (EC 2.7.4.6), encoded by bin_7_unicycler__2_87.
- DTTP + H2O => DTMP + H+ + Diphosphate in the cytosol. Nucleoside triphosphate pyrophosphorylase (dttp) (EC 3.6.1.19), encoded by bin_7_unicycler__10_29.
- DTMP + H2O => Phosphate + Thymidine in the cytosol. 5'-nucleotidase (dTMP) (EC 3.1.3.89), encoded by bin_7_unicycler__2_126.
- ATP + Thymidine => ADP + DTMP + H+ in the cytosol. Thymidine kinase (ATP:thymidine) (EC 2.7.1.21), no gene assigned.
- ATP + DUMP <=> ADP + DUDP in the cytosol. Uridylate kinase (dUMP) (EC 2.7.4.9), encoded by bin_7_unicycler__1_265 or bin_7_unicycler__2_144.
- Glutaredoxin (reduced) + UDP => DUDP + Glutaredoxin (oxidized) + H2O in the cytosol. Ribonucleoside-diphosphate reductase (UDP) (glutaredoxin), encoded by bin_7_unicycler__7_37.
- H2O + Xanthosine => D-Ribose + Xanthine in the cytosol. Xanthosine hydrolase (EC 3.2.2.1), encoded by bin_7_unicycler__2_72.

Subsystem: Nucleotide Salvage Pathway